Arachidonic acid metabolism in Coxiella burnetii (strain Dugway 5J108-111)
Subsystem of Path2Models BMID000000141532, a genome-scale metabolic model of Coxiella burnetii (strain Dugway 5J108-111). It holds 1 reaction and 1 gene.
The model assigns no subsystems; reactions are grouped by the KEGG pathway of their KEGG reaction, so a group may be only a fragment of its pathway. Arrows are two-way because the pipeline did not curate directions.

reaction | equation | compartment | EC | gene rule | PMID
Phosphatidylcholine 2-acylhydrolase | arachidonate + 1-acylglycerophosphocholine <=> a 1,2-diacyl-sn-glycero-3-phosphocholine + H2O | intracellular | 3.1.1.4 | CBUD_1587 | -